A KEGG organism pathway
Organism: Arcanobacterium buesumense (Prokaryotes > Bacteria > Actinomycetota > Arcanobacterium)
Projected from a reference pathway through KEGG orthologs, so not all of it need apply to this organism.

Reaction sequence 1
1) D-Glucose 1-phosphate <=> dTDP-glucose. dTTP + D-Glucose 1-phosphate <=> Diphosphate + dTDP-glucose (R02328, EC 2.7.7.24). Catalysed by glucose-1-phosphate thymidylyltransferase: rfbA (HC352_00445).
2) dTDP-glucose <=> dTDP-4-oxo-6-deoxy-D-glucose. dTDP-glucose <=> dTDP-4-oxo-6-deoxy-D-glucose + H2O (R06513, EC 4.2.1.46). Catalysed by dTDP-glucose 4,6-dehydratase: rfbB (HC352_00330).
3) dTDP-4-oxo-6-deoxy-D-glucose <=> dTDP-4-dehydro-beta-L-rhamnose (R06514, EC 5.1.3.13). Catalysed by dTDP-4-dehydrorhamnose 3,5-epimerase: HC352_00425.
4) dTDP-4-dehydro-beta-L-rhamnose <=> dTDP-L-rhamnose. dTDP-L-rhamnose + NADP+ <=> dTDP-4-dehydro-beta-L-rhamnose + NADPH + H+ (R02777, EC 1.1.1.133). Catalysed by dTDP-4-dehydrorhamnose reductase: rfbD (HC352_00420).

Reaction sequence 2
1) L-Serine <=> O-Acetyl-L-serine. L-Serine + Acetyl-CoA <=> O-Acetyl-L-serine + CoA (R00586, EC 2.3.1.30). Catalysed by serine O-acetyltransferase: cysE (HC352_02370).
2) O-Acetyl-L-serine + Hydrogen sulfide <=> L-Cysteine. O-Acetyl-L-serine + Hydrogen sulfide <=> L-Cysteine + Acetate (R00897, EC 2.5.1.47). Catalysed by cysteine synthase: cysK (HC352_02375).

Reaction sequence 3 (genes listed for only part of it)
1) D-Glyceraldehyde 3-phosphate + Pyruvate <=> 1-Deoxy-D-xylulose 5-phosphate. Pyruvate + D-Glyceraldehyde 3-phosphate <=> 1-Deoxy-D-xylulose 5-phosphate + CO2 (R05636, EC 2.2.1.7). Catalysed by 1-deoxy-D-xylulose-5-phosphate synthase: HC352_03775.
2) 1-Deoxy-D-xylulose 5-phosphate <=> 2-C-Methyl-D-erythritol 4-phosphate. 2-C-Methyl-D-erythritol 4-phosphate + NADP+ <=> 1-Deoxy-D-xylulose 5-phosphate + NADPH + H+ (R05688, EC 1.1.1.267). Catalysed by 1-deoxy-D-xylulose-5-phosphate reductoisomerase: HC352_02935.
3) 2-C-Methyl-D-erythritol 4-phosphate <=> 4-(Cytidine 5'-diphospho)-2-C-methyl-D-erythritol. 2-C-Methyl-D-erythritol 4-phosphate + CTP <=> 4-(Cytidine 5'-diphospho)-2-C-methyl-D-erythritol + Diphosphate (R05633, EC 2.7.7.60). Catalysed by 2-C-methyl-D-erythritol 4-phosphate cytidylyltransferase: HC352_08185.
4) 4-(Cytidine 5'-diphospho)-2-C-methyl-D-erythritol <=> 2-Phospho-4-(cytidine 5'-diphospho)-2-C-methyl-D-erythritol. 4-(Cytidine 5'-diphospho)-2-C-methyl-D-erythritol + ATP <=> 2-Phospho-4-(cytidine 5'-diphospho)-2-C-methyl-D-erythritol + ADP (R05634, EC 2.7.1.148). Catalysed by 4-diphosphocytidyl-2-C-methyl-D-erythritol kinase: ispE (HC352_07805).
5) 2-Phospho-4-(cytidine 5'-diphospho)-2-C-methyl-D-erythritol <=> 2-C-Methyl-D-erythritol 2,4-cyclodiphosphate. 2-Phospho-4-(cytidine 5'-diphospho)-2-C-methyl-D-erythritol <=> 2-C-Methyl-D-erythritol 2,4-cyclodiphosphate + CMP (R05637, EC 4.6.1.12). Catalysed by 2-C-methyl-D-erythritol 2,4-cyclodiphosphate synthase: HC352_08180.
6) 2-C-Methyl-D-erythritol 2,4-cyclodiphosphate <=> 1-Hydroxy-2-methyl-2-butenyl 4-diphosphate. 2-C-Methyl-D-erythritol 2,4-cyclodiphosphate + 2 Reduced ferredoxin <=> 1-Hydroxy-2-methyl-2-butenyl 4-diphosphate + H2O + 2 Oxidized ferredoxin (R08689, EC 1.17.7.1). Catalysed by (E)-4-hydroxy-3-methylbut-2-enyl-diphosphate synthase: ispG (HC352_02945). Alternatively: 1-Hydroxy-2-methyl-2-butenyl 4-diphosphate + H2O + Oxidized flavodoxin <=> 2-C-Methyl-D-erythritol 2,4-cyclodiphosphate + Reduced flavodoxin (R10859, EC 1.17.7.3). Catalysed by (E)-4-hydroxy-3-methylbut-2-enyl-diphosphate synthase: ispG.
7) 1-Hydroxy-2-methyl-2-butenyl 4-diphosphate <=> Isopentenyl diphosphate. 1-Hydroxy-2-methyl-2-butenyl 4-diphosphate + 2 Reduced ferredoxin + 2 H+ <=> Isopentenyl diphosphate + 2 Oxidized ferredoxin + H2O (R05884, EC 1.17.7.4). Catalysed by 4-hydroxy-3-methylbut-2-en-1-yl diphosphate reductase: HC352_07645.
8) Isopentenyl diphosphate <=> Dimethylallyl diphosphate. Reaction R01123. No gene is listed for this step.

Reaction sequence 4 (genes listed for only part of it)
1) Chorismate <=> Isochorismate (R01717, EC 5.4.4.2). Catalysed by menaquinone-specific isochorismate synthase: HC352_01405.
2) Isochorismate <=> 2-Succinyl-5-enolpyruvyl-6-hydroxy-3-cyclohexene-1-carboxylate. Isochorismate + 2-Oxoglutarate <=> 2-Succinyl-5-enolpyruvyl-6-hydroxy-3-cyclohexene-1-carboxylate + CO2 (R08165, EC 2.2.1.9). Catalysed by 2-succinyl-5-enolpyruvyl-6-hydroxy-3-cyclohexene-1-carboxylate synthase: menD (HC352_01395).
3) 2-Succinyl-5-enolpyruvyl-6-hydroxy-3-cyclohexene-1-carboxylate <=> (1R,6R)-6-Hydroxy-2-succinylcyclohexa-2,4-diene-1-carboxylate. Reaction R08166. No gene is listed for this step.
4) (1R,6R)-6-Hydroxy-2-succinylcyclohexa-2,4-diene-1-carboxylate <=> 2-Succinylbenzoate. 2-Succinylbenzoate + H2O <=> (1R,6R)-6-Hydroxy-2-succinylcyclohexa-2,4-diene-1-carboxylate (R04031, EC 4.2.1.113). Catalysed by o-succinylbenzoate synthase: HC352_01390.
5) 2-Succinylbenzoate <=> 2-Succinylbenzoyl-CoA. ATP + 2-Succinylbenzoate + CoA <=> AMP + Diphosphate + 2-Succinylbenzoyl-CoA (R04030, EC 6.2.1.26). Catalysed by o-succinylbenzoate---CoA ligase: HC352_01380.
6) 2-Succinylbenzoyl-CoA <=> 1,4-Dihydroxy-2-naphthoyl-CoA. 2-Succinylbenzoyl-CoA <=> 1,4-Dihydroxy-2-naphthoyl-CoA + H2O (R07263, EC 4.1.3.36). Catalysed by naphthoate synthase: HC352_01385.
7) 1,4-Dihydroxy-2-naphthoyl-CoA <=> 1,4-Dihydroxy-2-naphthoate. Reaction R07262. No gene is listed for this step.
8) 1,4-Dihydroxy-2-naphthoate + all-trans-Polyprenyl diphosphate <=> Demethylmenaquinol. all-trans-Polyprenyl diphosphate + 1,4-Dihydroxy-2-naphthoate <=> Demethylmenaquinol + Diphosphate + CO2 (R10757, EC 2.5.1.74). Catalysed by 1,4-dihydroxy-2-naphthoate polyprenyltransferase: HC352_01375.
9) Demethylmenaquinol <=> Menaquinol. Demethylmenaquinol + S-Adenosyl-L-methionine <=> Menaquinol + S-Adenosyl-L-homocysteine (R09736, EC 2.1.1.163). Catalysed by demethylmenaquinone methyltransferase / 2-methoxy-6-polyprenyl-1,4-benzoquinol methylase: HC352_01410.

Reaction sequence 5 (genes listed for only part of it)
1) Phosphoenolpyruvate + D-Erythrose 4-phosphate <=> 2-Dehydro-3-deoxy-D-arabino-heptonate 7-phosphate. Phosphoenolpyruvate + D-Erythrose 4-phosphate + H2O <=> 2-Dehydro-3-deoxy-D-arabino-heptonate 7-phosphate + Orthophosphate (R01826, EC 2.5.1.54). Catalysed by 3-deoxy-7-phosphoheptulonate synthase: HC352_03585.
2) 2-Dehydro-3-deoxy-D-arabino-heptonate 7-phosphate <=> 3-Dehydroquinate. 2-Dehydro-3-deoxy-D-arabino-heptonate 7-phosphate <=> 3-Dehydroquinate + Orthophosphate (R03083, EC 4.2.3.4). Catalysed by shikimate kinase / 3-dehydroquinate synthase: aroB (HC352_04030).
3) 3-Dehydroquinate <=> 3-Dehydroshikimate. 3-Dehydroquinate <=> 3-Dehydroshikimate + H2O (R03084, EC 4.2.1.10). Catalysed by 3-dehydroquinate dehydratase I: aroD (HC352_00695).
4) 3-Dehydroshikimate <=> Shikimate. Reaction R02413. No gene is listed for this step.
5) Shikimate <=> Shikimate 3-phosphate. ATP + Shikimate <=> ADP + Shikimate 3-phosphate (R02412, EC 2.7.1.71). Catalysed by shikimate kinase / 3-dehydroquinate synthase: aroB.
6) Shikimate 3-phosphate <=> 5-O-(1-Carboxyvinyl)-3-phosphoshikimate. Phosphoenolpyruvate + Shikimate 3-phosphate <=> Orthophosphate + 5-O-(1-Carboxyvinyl)-3-phosphoshikimate (R03460, EC 2.5.1.19). Catalysed by 3-phosphoshikimate 1-carboxyvinyltransferase: aroA (HC352_01585).
7) 5-O-(1-Carboxyvinyl)-3-phosphoshikimate <=> Chorismate. 5-O-(1-Carboxyvinyl)-3-phosphoshikimate <=> Chorismate + Orthophosphate (R01714, EC 4.2.3.5). Catalysed by chorismate synthase: aroC (HC352_04025).

Reaction sequence 6 (genes listed for only part of it)
1) D-Glucose 1-phosphate <=> ADP-glucose. ATP + D-Glucose 1-phosphate <=> Diphosphate + ADP-glucose (R00948, EC 2.7.7.27). Catalysed by glucose-1-phosphate adenylyltransferase: glgC (HC352_04485).
2) ADP-glucose <=> Amylose. Reaction R02421. No gene is listed for this step.
3) Amylose <=> Starch (R02110, EC 2.4.1.18). Catalysed by 1,4-alpha-glucan branching enzyme: glgB (HC352_01865).
4) Starch <=> Maltodextrin. Starch + n H2O <=> (n+1) Maltodextrin (R11261, EC 3.2.1.68). Catalysed by isoamylase: glgX (HC352_01985), glgX (HC352_03800).
5) Maltodextrin <=> 1-alpha-D-[(1->4)-alpha-D-Glucosyl](n-1)-alpha-D-glucopyranoside (R01824, EC 5.4.99.15). Catalysed by (1->4)-alpha-D-glucan 1-alpha-D-glucosylmutase: treY (HC352_03795).
6) 1-alpha-D-[(1->4)-alpha-D-Glucosyl](n-1)-alpha-D-glucopyranoside <=> alpha,alpha-Trehalose. 1-alpha-D-[(1->4)-alpha-D-Glucosyl](n-1)-alpha-D-glucopyranoside + H2O <=> alpha,alpha-Trehalose + Maltodextrin (R11256, EC 3.2.1.141). Catalysed by maltooligosyltrehalose trehalohydrolase: treZ (HC352_03790).

Reaction sequence 7 (genes listed for only part of it)
1) Acetyl-CoA + Oxaloacetate <=> Citrate. Citrate + CoA <=> Acetyl-CoA + H2O + Oxaloacetate (R00351, EC 2.3.3.1). Catalysed by citrate synthase: HC352_07390.
2) Citrate <=> cis-Aconitate. Citrate <=> cis-Aconitate + H2O (R01325, EC 4.2.1.3). Catalysed by aconitate hydratase A / 2-methylisocitrate dehydratase: acnA (HC352_03770).
3) cis-Aconitate <=> Isocitrate. Isocitrate <=> cis-Aconitate + H2O (R01900, EC 4.2.1.3). Catalysed by aconitate hydratase A / 2-methylisocitrate dehydratase: acnA.
4) Isocitrate <=> Glyoxylate. Reaction R00479. No gene is listed for this step.
5) Acetyl-CoA + Glyoxylate => (S)-Malate. Reaction R00472 or R00473 then R10612. No gene is listed for this step.
6) (S)-Malate <=> Oxaloacetate. (S)-Malate + NAD+ <=> Oxaloacetate + NADH + H+ (R00342, EC 1.1.1.37). Catalysed by malate dehydrogenase: HC352_06625.

Reaction sequence 8 (genes listed for only part of it)
1) L-Valine <=> 3-Methyl-2-oxobutanoic acid. L-Valine + 2-Oxoglutarate <=> 3-Methyl-2-oxobutanoic acid + L-Glutamate (R01214, EC 2.6.1.42). Catalysed by branched-chain amino acid aminotransferase: HC352_02215.
2) 3-Methyl-2-oxobutanoic acid <=> 2-Dehydropantoate. 5,10-Methylenetetrahydrofolate + 3-Methyl-2-oxobutanoic acid + H2O <=> Tetrahydrofolate + 2-Dehydropantoate (R01226, EC 2.1.2.11). Catalysed by 3-methyl-2-oxobutanoate hydroxymethyltransferase: panB (HC352_03485).
3) 2-Dehydropantoate <=> (R)-Pantoate. Reaction R02472. No gene is listed for this step.
4) New starting compound: L-Aspartate <=> beta-Alanine. L-Aspartate <=> beta-Alanine + CO2 (R00489, EC 4.1.1.11). Catalysed by aspartate 1-decarboxylase: HC352_01270.
5) (R)-Pantoate + beta-Alanine <=> Pantothenate. ATP + (R)-Pantoate + beta-Alanine <=> AMP + Diphosphate + Pantothenate (R02473, EC 6.3.2.1). Catalysed by pantoate--beta-alanine ligase: HC352_01265.

Reaction sequence 9 (genes listed for only part of it)
1) Ammonia <=> L-Glutamine. ATP + L-Glutamate + Ammonia <=> ADP + Orthophosphate + L-Glutamine (R00253, EC 6.3.1.2). Catalysed by glutamine synthetase: HC352_03490, glnA (HC352_03505).
2) L-Glutamine <=> Carbamoyl phosphate. 2 ATP + L-Glutamine + HCO3- + H2O <=> 2 ADP + Orthophosphate + L-Glutamate + Carbamoyl phosphate (R00575, EC 6.3.5.5). Catalysed by carbamoyl-phosphate synthase large subunit: carB (HC352_04980).
3) Carbamoyl phosphate <=> L-Citrulline. Reaction R01398. No gene is listed for this step.
4) L-Citrulline <=> N-(L-Arginino)succinate. ATP + L-Citrulline + L-Aspartate <=> AMP + Diphosphate + N-(L-Arginino)succinate (R01954, EC 6.3.4.5). Catalysed by argininosuccinate synthase: HC352_02465.
5) N-(L-Arginino)succinate <=> L-Arginine. N-(L-Arginino)succinate <=> Fumarate + L-Arginine (R01086, EC 4.3.2.1). Catalysed by argininosuccinate lyase: argH (HC352_02470).
6) L-Arginine <=> CO2 + Ammonia. Reaction R13308. No gene is listed for this step.

Reaction sequence 10
1) Dimethylallyl diphosphate + Isopentenyl diphosphate <=> Geranyl diphosphate. Dimethylallyl diphosphate + Isopentenyl diphosphate <=> Diphosphate + Geranyl diphosphate (R01658, EC 2.5.1.1). Catalysed by geranylgeranyl diphosphate synthase, type I: HC352_03605.
2) Geranyl diphosphate + Isopentenyl diphosphate <=> trans,trans-Farnesyl diphosphate. Geranyl diphosphate + Isopentenyl diphosphate <=> Diphosphate + trans,trans-Farnesyl diphosphate (R02003, EC 2.5.1.10). Catalysed by geranylgeranyl diphosphate synthase, type I: HC352_03605.
3) trans,trans-Farnesyl diphosphate + Isopentenyl diphosphate <=> Geranylgeranyl diphosphate. trans,trans-Farnesyl diphosphate + Isopentenyl diphosphate <=> Diphosphate + Geranylgeranyl diphosphate (R02061, EC 2.5.1.29). Catalysed by geranylgeranyl diphosphate synthase, type I: HC352_03605.

Further reactions
(S)-3-Methyl-2-oxopentanoic acid <=> L-Isoleucine. L-Isoleucine + 2-Oxoglutarate <=> (S)-3-Methyl-2-oxopentanoic acid + L-Glutamate (R02199, EC 2.6.1.42). Catalysed by branched-chain amino acid aminotransferase: HC352_02215.
L-Glutamate <=> L-Glutamyl-tRNA(Glu). tRNA(Glu) + L-Glutamate + ATP <=> L-Glutamyl-tRNA(Glu) + Diphosphate + AMP (R05578, EC 6.1.1.17). Catalysed by glutamyl-tRNA synthetase: HC352_00850, HC352_05380.
Protoporphyrin <=> Heme. Protoporphyrin + Fe2+ <=> Heme + 2 H+ (R00310, EC 4.98.1.1). Catalysed by protoporphyrin/coproporphyrin ferrochelatase: hemH (HC352_05825).
2-Phosphoglycolate <=> Glycolate. 2-Phosphoglycolate + H2O <=> Glycolate + Orthophosphate (R01334, EC 3.1.3.18). Catalysed by phosphoglycolate phosphatase: HC352_03410.
Hydrogen peroxide <=> Oxygen. 2 Hydrogen peroxide <=> Oxygen + 2 H2O (R00009, EC 1.11.1.6). Catalysed by catalase: HC352_06705.
Glyoxylate + L-Glutamate <=> 2-Oxoglutarate + Glycine. Glycine + 2-Oxoglutarate <=> Glyoxylate + L-Glutamate (R00372, EC 2.6.1.-). Catalysed by 2-aminoadipate transaminase: HC352_08900.
Glycine <=> L-Serine. 5,10-Methylenetetrahydrofolate + Glycine + H2O <=> Tetrahydrofolate + L-Serine (R00945, EC 2.1.2.1). Catalysed by glycine hydroxymethyltransferase: HC352_06585.
Glycine <=> Ammonia. Glycine + Tetrahydrofolate + NAD+ <=> 5,10-Methylenetetrahydrofolate + Ammonia + CO2 + NADH + H+ (R01221, EC 1.4.1.27). Catalysed by dihydrolipoyl dehydrogenase: lpdA (HC352_03525).
Riboflavin <=> FMN. ATP + Riboflavin <=> ADP + FMN (R00549, EC 2.7.1.26). Catalysed by riboflavin kinase / FMN adenylyltransferase: HC352_03030.
FMN <=> FAD. ATP + FMN <=> Diphosphate + FAD (R00161, EC 2.7.7.2). Catalysed by riboflavin kinase / FMN adenylyltransferase: HC352_03030.
2-Methoxy-6-all-trans-polyprenyl-1,4-benzoquinol <=> 5-Methoxy-2-methyl-3-(all-trans-polyprenyl)benzene-1,4-diol. S-Adenosyl-L-methionine + 2-Methoxy-6-all-trans-polyprenyl-1,4-benzoquinol <=> S-Adenosyl-L-homocysteine + 5-Methoxy-2-methyl-3-(all-trans-polyprenyl)benzene-1,4-diol (R09737, EC 2.1.1.201). Catalysed by demethylmenaquinone methyltransferase / 2-methoxy-6-polyprenyl-1,4-benzoquinol methylase: HC352_01410.
D-Fructose 6-phosphate <=> D-Mannose 6-phosphate. D-Mannose 6-phosphate <=> D-Fructose 6-phosphate (R00772, EC 5.3.1.8). Catalysed by mannose-6-phosphate isomerase: manA (HC352_07975).
D-Mannose 6-phosphate <=> D-Mannose 1-phosphate (R01818, EC 5.4.2.8). Catalysed by phosphomannomutase: HC352_06525.
D-Mannose 1-phosphate <=> GDP-mannose. GTP + D-Mannose 1-phosphate <=> Diphosphate + GDP-mannose (R00885, EC 2.7.7.13). Catalysed by mannose-1-phosphate guanylyltransferase: HC352_06565.
Anthraniloyl-CoA <=> 2-Methylquinolin-4-ol. Anthraniloyl-CoA + 2 Malonyl-CoA <=> 2-Methylquinolin-4-ol + 3 CO2 + 3 CoA (R12049, EC 2.3.1.-). Catalysed by acyl carrier protein: HC352_03395.
Indoleglycerol phosphate <=> Indole. Indoleglycerol phosphate <=> Indole + D-Glyceraldehyde 3-phosphate (R02340, EC 4.2.1.20). Catalysed by tryptophan synthase beta chain: trpB (HC352_01160).
L-Methionine <=> S-Adenosyl-L-methionine. Orthophosphate + Diphosphate + S-Adenosyl-L-methionine <=> ATP + L-Methionine + H2O (R00177, EC 2.5.1.6). Catalysed by S-adenosylmethionine synthetase: HC352_04070.
L-Aspartate 4-semialdehyde <=> (2S,4S)-4-Hydroxy-2,3,4,5-tetrahydrodipicolinate. L-Aspartate 4-semialdehyde + Pyruvate <=> (2S,4S)-4-Hydroxy-2,3,4,5-tetrahydrodipicolinate + H2O (R10147, EC 4.3.3.7). Catalysed by 4-hydroxy-tetrahydrodipicolinate synthase: HC352_04670.
Indoleglycerol phosphate <=> L-Tryptophan. L-Serine + Indoleglycerol phosphate <=> L-Tryptophan + D-Glyceraldehyde 3-phosphate + H2O (R02722, EC 4.2.1.20). Catalysed by tryptophan synthase beta chain: trpB.
L-Homoserine <=> O-Phospho-L-homoserine. ATP + L-Homoserine <=> ADP + O-Phospho-L-homoserine (R01771, EC 2.7.1.39). Catalysed by homoserine kinase: HC352_01720.
Phenylpyruvate <=> L-Phenylalanine. L-Phenylalanine + 2-Oxoglutarate <=> Phenylpyruvate + L-Glutamate (R00694, EC 2.6.1.1). Catalysed by aspartate aminotransferase: HC352_07250.
trans,trans-Farnesyl diphosphate <=> di-trans,poly-cis-Undecaprenyl diphosphate. trans,trans-Farnesyl diphosphate + 8 Isopentenyl diphosphate <=> di-trans,poly-cis-Undecaprenyl diphosphate + 8 Diphosphate (R06447, EC 2.5.1.31). Catalysed by undecaprenyl diphosphate synthase: HC352_04730.
Malonyl-CoA <=> Dodecanoyl-[acyl-carrier protein]. Malonyl-CoA + Acetyl-CoA <=> Dodecanoyl-[acyl-carrier protein] (R11671). Catalysed by 3-oxoacyl-[acyl-carrier protein] reductase: HC352_04655.
L-Aspartate <=> Oxaloacetate. L-Aspartate + 2-Oxoglutarate <=> Oxaloacetate + L-Glutamate (R00355, EC 2.6.1.1). Catalysed by aspartate aminotransferase: HC352_07250.
Pyruvate <=> Phosphoenolpyruvate. ATP + Pyruvate <=> ADP + Phosphoenolpyruvate (R00200, EC 2.7.1.40). Catalysed by pyruvate kinase: pyk (HC352_04340).
Pyruvate <=> Acetyl-CoA. Pyruvate + CoA + NAD+ <=> Acetyl-CoA + CO2 + NADH + H+ (R00209, EC 1.2.1.104). Catalysed by pyruvate dehydrogenase E1 component: aceE (HC352_03425); dihydrolipoyl dehydrogenase: lpdA; pyruvate dehydrogenase E2 component (dihydrolipoyllysine-residue acetyltransferase): sucB (HC352_03520).
Oxaloacetate <=> Phosphoenolpyruvate. GTP + Oxaloacetate <=> GDP + Phosphoenolpyruvate + CO2 (R00431, EC 4.1.1.32). Catalysed by phosphoenolpyruvate carboxykinase (GTP): HC352_00995, HC352_02635.
Oxaloacetate <=> Phosphoenolpyruvate. ITP + Oxaloacetate <=> IDP + Phosphoenolpyruvate + CO2 (R00726, EC 4.1.1.32). Catalysed by phosphoenolpyruvate carboxykinase (GTP): HC352_00995, HC352_02635.
L-Tyrosine <=> 3-(4-Hydroxyphenyl)pyruvate. L-Tyrosine + 2-Oxoglutarate <=> 3-(4-Hydroxyphenyl)pyruvate + L-Glutamate (R00734, EC 2.6.1.1). Catalysed by aspartate aminotransferase: HC352_07250.
Isopentenyl diphosphate + Geranyl diphosphate <=> 2-cis,6-trans-Farnesyl diphosphate. Geranyl diphosphate + Isopentenyl diphosphate <=> 2-cis,6-trans-Farnesyl diphosphate + Diphosphate (R08528, EC 2.5.1.68). Catalysed by short-chain Z-isoprenyl diphosphate synthase: HC352_07665.
Dimethylallyl diphosphate <=> tRNA containing 6-isopentenyladenosine. Dimethylallyl diphosphate + tRNA adenine <=> Diphosphate + tRNA containing 6-isopentenyladenosine (R01122, EC 2.5.1.75). Catalysed by tRNA dimethylallyltransferase: miaA (HC352_03105).
Dimethylallyl diphosphate <=> 1-Hydroxy-2-methyl-2-butenyl 4-diphosphate. Dimethylallyl diphosphate + 2 Oxidized ferredoxin + H2O <=> 1-Hydroxy-2-methyl-2-butenyl 4-diphosphate + 2 Reduced ferredoxin + 2 H+ (R08210, EC 1.17.7.4). Catalysed by 4-hydroxy-3-methylbut-2-en-1-yl diphosphate reductase: HC352_07645.
2-Oxoglutarate <=> Succinyl-CoA. 2-Oxoglutarate + CoA + NAD+ <=> Succinyl-CoA + CO2 + NADH + H+ (R08549, EC 1.2.1.105). Catalysed by dihydrolipoyl dehydrogenase: lpdA; multifunctional 2-oxoglutarate metabolism enzyme: HC352_01685.
3-Phospho-D-glycerate <=> 3-Phospho-D-glyceroyl phosphate. ATP + 3-Phospho-D-glycerate <=> ADP + 3-Phospho-D-glyceroyl phosphate (R01512, EC 2.7.2.3). Catalysed by phosphoglycerate kinase: HC352_04215.
L-Serine <=> Pyruvate. L-Serine <=> Pyruvate + Ammonia (R00220, EC 4.3.1.17). Catalysed by L-serine dehydratase: HC352_03845.
2-Oxo-5-methylthiopentanoic acid <=> Homomethionine. 2-Oxo-5-methylthiopentanoic acid + L-Amino acid <=> Homomethionine + 2-Oxo acid (R08622, EC 2.6.1.-). Catalysed by branched-chain amino acid aminotransferase: HC352_02215.
2-Phospho-D-glycerate <=> Phosphoenolpyruvate. 2-Phospho-D-glycerate <=> Phosphoenolpyruvate + H2O (R00658, EC 4.2.1.11). Catalysed by enolase 1/2/3: eno (HC352_07730).
2-Phospho-D-glycerate <=> 3-Phospho-D-glycerate (R01518, EC 5.4.2.11). Catalysed by 2,3-bisphosphoglycerate-dependent phosphoglycerate mutase: HC352_08195.
Ammonia <=> L-Glutamine. L-Glutamine + H2O <=> L-Glutamate + Ammonia (R00256, EC 6.3.5.5). Catalysed by carbamoyl-phosphate synthase large subunit: carB.
L-Proline <=> (S)-1-Pyrroline-5-carboxylate. L-Proline + NAD+ <=> (S)-1-Pyrroline-5-carboxylate + NADH + H+ (R01248, EC 1.5.1.2). Catalysed by pyrroline-5-carboxylate reductase: proC (HC352_02730).
L-Proline <=> (S)-1-Pyrroline-5-carboxylate. L-Proline + NADP+ <=> (S)-1-Pyrroline-5-carboxylate + NADPH + H+ (R01251, EC 1.5.1.2). Catalysed by pyrroline-5-carboxylate reductase: proC.
L-Proline <=> (S)-1-Pyrroline-5-carboxylate. L-Proline + Quinone <=> (S)-1-Pyrroline-5-carboxylate + Hydroquinone (R01253, EC 1.5.5.2). Catalysed by RHH-type transcriptional regulator, proline utilization regulon repressor / proline dehydrogenase / delta 1-pyrroline-5-carboxylate dehydrogenase: HC352_04920.
ATP + Glycerol <=> ADP + sn-Glycerol 3-phosphate (R00847, EC 2.7.1.30). Catalysed by glycerol kinase: glpK (HC352_01280).
Links sn-Glycerol 3-phosphate and Glycerol. sn-Glycerol 3-phosphate + H2O <=> Glycerol + Orthophosphate (R00841, EC 3.1.3.21). Catalysed by glycerol-1-phosphatase: HC352_04585.
Phosphatidate <=> CDP-diacylglycerol. CTP + Phosphatidate <=> Diphosphate + CDP-diacylglycerol (R01799, EC 2.7.7.41). Catalysed by phosphatidate cytidylyltransferase: HC352_02920.
CDP-diacylglycerol <=> Phosphatidylcholine. CDP-diacylglycerol + Choline <=> CMP + Phosphatidylcholine (R05794, EC 2.7.8.24). Catalysed by phosphatidylcholine synthase: HC352_03385.
Phosphatidate <=> 1-Acyl-sn-glycerol 3-phosphate. Phosphatidate + CoA <=> 1-Acyl-sn-glycerol 3-phosphate + Acyl-CoA (R02241, EC 2.3.1.51). Catalysed by 1-acyl-sn-glycerol-3-phosphate acyltransferase: HC352_05305, HC352_08015.
1,2-Diacyl-sn-glycerol <=> Phosphatidate. ATP + 1,2-Diacyl-sn-glycerol <=> ADP + Phosphatidate (R02240, EC 2.7.1.107). Catalysed by diacylglycerol kinase (ATP): HC352_05030.
ADP <=> ATP. ATP + NDP <=> ADP + Nucleoside triphosphate (R00331, EC 2.7.4.6). Catalysed by nucleoside-diphosphate kinase: ndk (HC352_02760).
sn-Glycerol 3-phosphate <=> Glycerone phosphate. sn-Glycerol 3-phosphate + FAD <=> Glycerone phosphate + FADH2 (R00848, EC 1.1.5.3). Catalysed by glycerol-3-phosphate dehydrogenase: glpA (HC352_01305); glycerol-3-phosphate dehydrogenase subunit B: glpB (HC352_01300); glycerol-3-phosphate dehydrogenase subunit C: HC352_01295.
D-Ribulose 5-phosphate <=> D-Xylulose 5-phosphate (R01529, EC 5.1.3.1). Catalysed by ribulose-phosphate 3-epimerase: rpe (HC352_04090).
2-Polyprenyl-6-methoxy-1,4-benzoquinone <=> 2-Polyprenyl-3-methyl-6-methoxy-1,4-benzoquinone. 2-Polyprenyl-6-methoxy-1,4-benzoquinone + S-Adenosyl-L-methionine <=> 2-Polyprenyl-3-methyl-6-methoxy-1,4-benzoquinone + S-Adenosyl-L-homocysteine (R08774). Catalysed by demethylmenaquinone methyltransferase / 2-methoxy-6-polyprenyl-1,4-benzoquinol methylase: HC352_01410.
D-Fructose 6-phosphate <=> D-Fructose 1,6-bisphosphate. ATP + D-Fructose 6-phosphate <=> ADP + D-Fructose 1,6-bisphosphate (R00756, EC 2.7.1.11). Catalysed by 6-phosphofructokinase 1: HC352_06650.
D-Fructose 1,6-bisphosphate <=> Glycerone phosphate + D-Glyceraldehyde 3-phosphate (R01068, EC 4.1.2.13). Catalysed by fructose-bisphosphate aldolase, class II: fbaA (HC352_00945).
D-Glyceraldehyde 3-phosphate <=> Glycerone phosphate (R01015, EC 5.3.1.1). Catalysed by triosephosphate isomerase (TIM): HC352_04210.
D-Glyceraldehyde 3-phosphate <=> 3-Phospho-D-glyceroyl phosphate. D-Glyceraldehyde 3-phosphate + Orthophosphate + NAD+ <=> 3-Phospho-D-glyceroyl phosphate + NADH + H+ (R01061, EC 1.2.1.12). Catalysed by glyceraldehyde 3-phosphate dehydrogenase (phosphorylating): gap (HC352_04220).
D-Glyceraldehyde 3-phosphate + D-Fructose 6-phosphate <=> D-Erythrose 4-phosphate + D-Xylulose 5-phosphate. D-Fructose 6-phosphate + D-Glyceraldehyde 3-phosphate <=> D-Erythrose 4-phosphate + D-Xylulose 5-phosphate (R01067, EC 2.2.1.1). Catalysed by transketolase: HC352_04200.
D-Glyceraldehyde 3-phosphate + Sedoheptulose 7-phosphate <=> D-Xylulose 5-phosphate + D-Ribose 5-phosphate. Sedoheptulose 7-phosphate + D-Glyceraldehyde 3-phosphate <=> D-Ribose 5-phosphate + D-Xylulose 5-phosphate (R01641, EC 2.2.1.1). Catalysed by transketolase: HC352_04200.
D-Ribose 5-phosphate <=> 5-Phospho-alpha-D-ribose 1-diphosphate. ATP + D-Ribose 5-phosphate <=> AMP + 5-Phospho-alpha-D-ribose 1-diphosphate (R01049, EC 2.7.6.1). Catalysed by ribose-phosphate pyrophosphokinase: HC352_07765.
D-Ribose 5-phosphate <=> D-Ribulose 5-phosphate (R01056, EC 5.3.1.6). Catalysed by ribose 5-phosphate isomerase B: HC352_02365.
D-Glyceraldehyde 3-phosphate + Sedoheptulose 7-phosphate <=> D-Erythrose 4-phosphate + D-Fructose 6-phosphate. Sedoheptulose 7-phosphate + D-Glyceraldehyde 3-phosphate <=> D-Erythrose 4-phosphate + D-Fructose 6-phosphate (R08575, EC 2.2.1.2). Catalysed by transaldolase: HC352_00240.
D-Fructose 6-phosphate <=> D-Fructose 1,6-bisphosphate. Diphosphate + D-Fructose 6-phosphate <=> Orthophosphate + D-Fructose 1,6-bisphosphate (R00764, EC 2.7.1.90). Catalysed by diphosphate-dependent phosphofructokinase: HC352_03580.
L-2-Aminoadipate <=> 2-Oxoadipate. L-2-Aminoadipate + 2-Oxoglutarate <=> 2-Oxoadipate + L-Glutamate (R01939, EC 2.6.1.39). Catalysed by 2-aminoadipate transaminase: HC352_08900.
2-Oxoadipate <=> Glutaryl-CoA. 2-Oxoadipate + CoA + NAD+ <=> Glutaryl-CoA + CO2 + NADH + H+ (R01933, EC 1.2.1.-). Catalysed by dihydrolipoyl dehydrogenase: lpdA.
Indole <=> L-Tryptophan. L-Serine + Indole <=> L-Tryptophan + H2O (R00674, EC 4.2.1.20). Catalysed by tryptophan synthase beta chain: trpB.
Propanoyl-CoA <=> (S)-Methylmalonyl-CoA. ATP + Propanoyl-CoA + HCO3- <=> ADP + Orthophosphate + (S)-Methylmalonyl-CoA (R01859, EC 6.4.1.3). Catalysed by propionyl-CoA carboxylase beta subunit: HC352_06230.
Isocitrate <=> Oxalosuccinate. Isocitrate + NADP+ <=> Oxalosuccinate + NADPH + H+ (R01899, EC 1.1.1.42). Catalysed by isocitrate dehydrogenase: HC352_07480.
Oxalosuccinate <=> 2-Oxoglutarate. Oxalosuccinate <=> 2-Oxoglutarate + CO2 (R00268, EC 1.1.1.42). Catalysed by isocitrate dehydrogenase: HC352_07480.
(S)-Malate <=> Fumarate. (S)-Malate <=> Fumarate + H2O (R01082, EC 4.2.1.2). Catalysed by fumarate hydratase, class II: HC352_06830.
D-Glucose 1-phosphate <=> alpha-D-Glucose 6-phosphate (R00959, EC 5.4.2.2). Catalysed by phosphoglucomutase: HC352_00650.
alpha-D-Glucose 6-phosphate <=> beta-D-Glucose 6-phosphate (R02739, EC 5.3.1.9). Catalysed by glucose-6-phosphate isomerase: pgi (HC352_06640).
alpha-D-Glucose 6-phosphate <=> beta-D-Fructose 6-phosphate (R02740, EC 5.3.1.9). Catalysed by glucose-6-phosphate isomerase: pgi.
alpha-D-Glucose 6-phosphate <=> D-Fructose 6-phosphate (R13199, EC 5.3.1.9). Catalysed by glucose-6-phosphate isomerase: pgi.
D-Glucose 1-phosphate <=> D-Glucose 6-phosphate (R08639, EC 5.4.2.2). Catalysed by phosphoglucomutase: HC352_00650.
D-Glucose 6-phosphate <=> D-Glucose. ATP + D-Glucose <=> ADP + D-Glucose 6-phosphate (R00299, EC 2.7.1.2). Catalysed by glucokinase: HC352_00305, HC352_01600.
D-Glucose 6-phosphate <=> D-Fructose 6-phosphate (R00771, EC 5.3.1.9). Catalysed by glucose-6-phosphate isomerase: pgi.
D-Glucose 6-phosphate <=> 1D-myo-Inositol 3-phosphate (R07324, EC 5.5.1.4). Catalysed by myo-inositol-1-phosphate synthase: HC352_00880.
myo-Inositol <=> 2,4,6/3,5-Pentahydroxycyclohexanone. myo-Inositol + NAD+ <=> 2,4,6/3,5-Pentahydroxycyclohexanone + NADH + H+ (R01183, EC 1.1.1.18). Catalysed by myo-inositol 2-dehydrogenase / D-chiro-inositol 1-dehydrogenase: iolG (HC352_00235).
Starch <=> D-Glucose 1-phosphate. Starch + Orthophosphate <=> Amylose + D-Glucose 1-phosphate (R02111, EC 2.4.1.1). Catalysed by glycogen phosphorylase: HC352_01890; 4-alpha-glucanotransferase: malQ (HC352_02325).
Starch <=> Maltose + Dextrin. Starch <=> Dextrin + Maltose (R02112, EC 3.2.1.1). Catalysed by maltose alpha-D-glucosyltransferase / alpha-amylase: treS (HC352_01875).
Maltodextrin <=> Maltose. Maltodextrin + H2O <=> Maltose (R11262, EC 3.2.1.1). Catalysed by maltose alpha-D-glucosyltransferase / alpha-amylase: treS.
Succinate <=> Succinyl-CoA. ATP + Succinate + CoA <=> ADP + Orthophosphate + Succinyl-CoA (R00405, EC 6.2.1.5). Catalysed by succinyl-CoA synthetase alpha subunit: sucD (HC352_06670); succinyl-CoA synthetase beta subunit: sucC (HC352_06675).
Succinate <=> Fumarate. Quinone + Succinate <=> Hydroquinone + Fumarate (R02164, EC 1.3.5.1). Catalysed by succinate dehydrogenase flavoprotein subunit: HC352_06885; succinate dehydrogenase iron-sulfur subunit: HC352_06880; succinate dehydrogenase cytochrome b subunit: HC352_06890.
Fe-coproporphyrin III <=> Coproporphyrin III. Fe-coproporphyrin III + 2 H+ <=> Coproporphyrin III + Fe2+ (R11329, EC 4.99.1.9). Catalysed by protoporphyrin/coproporphyrin ferrochelatase: hemH.
Aminofructose 6-phosphate <=> Iminoerythrose 4-phosphate. Aminofructose 6-phosphate + D-Ribose 5-phosphate <=> Iminoerythrose 4-phosphate + Sedoheptulose 7-phosphate (R06590, EC 2.2.1.1). Catalysed by transketolase: HC352_04200.
AMP <=> ADP. ATP + AMP <=> 2 ADP (R00127, EC 2.7.4.3). Catalysed by adenylate kinase: HC352_07060.
IMP <=> 1-(5'-Phosphoribosyl)-5-formamido-4-imidazolecarboxamide. IMP + H2O <=> 1-(5'-Phosphoribosyl)-5-formamido-4-imidazolecarboxamide (R01127, EC 3.5.4.10). Catalysed by phosphoribosylaminoimidazolecarboxamide formyltransferase / IMP cyclohydrolase: HC352_03750; IMP cyclohydrolase: HC352_03745.
IMP <=> Xanthosine 5'-phosphate. IMP + NAD+ + H2O <=> Xanthosine 5'-phosphate + NADH + H+ (R01130, EC 1.1.1.205). Catalysed by IMP dehydrogenase: HC352_06835, HC352_06855.
Xanthosine 5'-phosphate <=> Xanthosine. Xanthosine 5'-phosphate + H2O <=> Xanthosine + Orthophosphate (R02719, EC 3.1.3.5). Catalysed by 5'-nucleotidase: HC352_01170, HC352_06035; 5'-nucleotidase: HC352_06290.
Xanthosine <=> Xanthine. Xanthosine + Orthophosphate <=> Xanthine + alpha-D-Ribose 1-phosphate (R02297, EC 2.4.2.1). Catalysed by purine-nucleoside phosphorylase: HC352_06520; purine-nucleoside phosphorylase: HC352_04900.
(S)-Lactate <=> Pyruvate. (S)-Lactate + NAD+ <=> Pyruvate + NADH + H+ (R00703, EC 1.1.1.27). Catalysed by L-lactate dehydrogenase: HC352_07490.
5-Phosphoribosylamine <=> 5-Phospho-alpha-D-ribose 1-diphosphate. 5-Phosphoribosylamine + Diphosphate + L-Glutamate <=> L-Glutamine + 5-Phospho-alpha-D-ribose 1-diphosphate + H2O (R01072, EC 2.4.2.14). Catalysed by amidophosphoribosyltransferase: HC352_03730.
L-Leucine <=> 4-Methyl-2-oxopentanoate. L-Leucine + 2-Oxoglutarate <=> 4-Methyl-2-oxopentanoate + L-Glutamate (R01090, EC 2.6.1.42). Catalysed by branched-chain amino acid aminotransferase: HC352_02215.
alpha-D-Glucose <=> beta-D-Glucose (R01602, EC 5.1.3.3). Catalysed by aldose 1-epimerase: HC352_04870.
beta-D-Glucose <=> beta-D-Glucose 6-phosphate. ATP + beta-D-Glucose <=> ADP + beta-D-Glucose 6-phosphate (R01600, EC 2.7.1.2). Catalysed by glucokinase: HC352_00305, HC352_01600.
beta-D-Glucose <=> beta-D-Glucose 6-phosphate. Polyphosphate + beta-D-Glucose <=> Polyphosphate + beta-D-Glucose 6-phosphate (R02187, EC 2.7.1.63). Catalysed by polyphosphate glucokinase: HC352_03475, HC352_06955.
Apo-[acyl-carrier protein] <=> Acyl-carrier protein. CoA + Apo-[acyl-carrier protein] <=> Adenosine 3',5'-bisphosphate + Acyl-carrier protein (R01625, EC 2.7.8.7). Catalysed by holo-[acyl-carrier protein] synthase: HC352_06220.
alpha-D-Glucose <=> alpha-D-Glucose 6-phosphate. ATP + alpha-D-Glucose <=> ADP + alpha-D-Glucose 6-phosphate (R01786, EC 2.7.1.2). Catalysed by glucokinase: HC352_00305, HC352_01600.
alpha-D-Glucose <=> alpha-D-Glucose 6-phosphate. Polyphosphate + alpha-D-Glucose <=> Polyphosphate + alpha-D-Glucose 6-phosphate (R02189, EC 2.7.1.63). Catalysed by polyphosphate glucokinase: HC352_03475, HC352_06955.
N-Acetylornithine <=> N-Acetyl-L-glutamate 5-semialdehyde. N-Acetylornithine + 2-Oxoglutarate <=> N-Acetyl-L-glutamate 5-semialdehyde + L-Glutamate (R02283, EC 2.6.1.11). Catalysed by acetylornithine/N-succinyldiaminopimelate aminotransferase: HC352_04650.
5-Phosphoribosylamine <=> 5'-Phosphoribosylglycinamide. ATP + 5-Phosphoribosylamine + Glycine <=> ADP + Orthophosphate + 5'-Phosphoribosylglycinamide (R04144, EC 6.3.4.13). Catalysed by phosphoribosylamine---glycine ligase: purD (HC352_03755).
5'-Phosphoribosylglycinamide <=> 5'-Phosphoribosyl-N-formylglycinamide. 10-Formyltetrahydrofolate + 5'-Phosphoribosylglycinamide <=> Tetrahydrofolate + 5'-Phosphoribosyl-N-formylglycinamide (R04325, EC 2.1.2.2). Catalysed by phosphoribosylglycinamide formyltransferase 1: HC352_03740.
5'-Phosphoribosyl-N-formylglycinamide <=> 2-(Formamido)-N1-(5'-phosphoribosyl)acetamidine. ATP + 5'-Phosphoribosyl-N-formylglycinamide + L-Glutamine + H2O <=> ADP + Orthophosphate + 2-(Formamido)-N1-(5'-phosphoribosyl)acetamidine + L-Glutamate (R04463, EC 6.3.5.3). Catalysed by phosphoribosylformylglycinamidine synthase: HC352_03760.
2-(Formamido)-N1-(5'-phosphoribosyl)acetamidine <=> Aminoimidazole ribotide. ATP + 2-(Formamido)-N1-(5'-phosphoribosyl)acetamidine <=> ADP + Orthophosphate + Aminoimidazole ribotide (R04208, EC 6.3.3.1). Catalysed by phosphoribosylformylglycinamidine cyclo-ligase: HC352_03735.
5-Carboxyamino-1-(5-phospho-D-ribosyl)imidazole <=> 1-(5-Phospho-D-ribosyl)-5-amino-4-imidazolecarboxylate (R07405, EC 5.4.99.18). Catalysed by 5-(carboxyamino)imidazole ribonucleotide mutase: purE (HC352_03720).
1-(5-Phospho-D-ribosyl)-5-amino-4-imidazolecarboxylate <=> 1-(5'-Phosphoribosyl)-5-amino-4-(N-succinocarboxamide)-imidazole. ATP + 1-(5-Phospho-D-ribosyl)-5-amino-4-imidazolecarboxylate + L-Aspartate <=> ADP + Orthophosphate + 1-(5'-Phosphoribosyl)-5-amino-4-(N-succinocarboxamide)-imidazole (R04591, EC 6.3.2.6). Catalysed by phosphoribosylaminoimidazole-succinocarboxamide synthase: HC352_01000, HC352_03725.
1-(5'-Phosphoribosyl)-5-amino-4-(N-succinocarboxamide)-imidazole <=> 1-(5'-Phosphoribosyl)-5-amino-4-imidazolecarboxamide. 1-(5'-Phosphoribosyl)-5-amino-4-(N-succinocarboxamide)-imidazole <=> Fumarate + 1-(5'-Phosphoribosyl)-5-amino-4-imidazolecarboxamide (R04559, EC 4.3.2.2). Catalysed by adenylosuccinate lyase: HC352_06070.
1-(5'-Phosphoribosyl)-5-amino-4-imidazolecarboxamide <=> 1-(5'-Phosphoribosyl)-5-formamido-4-imidazolecarboxamide. 10-Formyltetrahydrofolate + 1-(5'-Phosphoribosyl)-5-amino-4-imidazolecarboxamide <=> Tetrahydrofolate + 1-(5'-Phosphoribosyl)-5-formamido-4-imidazolecarboxamide (R04560, EC 2.1.2.3). Catalysed by phosphoribosylaminoimidazolecarboxamide formyltransferase / IMP cyclohydrolase: HC352_03750.
2-Octaprenyl-6-methoxy-1,4-benzoquinone <=> 2-Octaprenyl-3-methyl-6-methoxy-1,4-benzoquinone. 2-Octaprenyl-6-methoxy-1,4-benzoquinone + S-Adenosyl-L-methionine <=> 2-Octaprenyl-3-methyl-6-methoxy-1,4-benzoquinone + S-Adenosyl-L-homocysteine (R04990). Catalysed by demethylmenaquinone methyltransferase / 2-methoxy-6-polyprenyl-1,4-benzoquinol methylase: HC352_01410.
Links Sinigrin and Sinigrin-6-phosphate. Sinigrin + Protein N(pi)-phospho-L-histidine <=> Sinigrin-6-phosphate + Protein histidine (R13791, EC 2.7.1.-). Catalysed by beta-glucoside PTS system EIICBA component: HC352_07515.
D-Fructose <=> D-Fructose 6-phosphate. ATP + D-Fructose <=> ADP + D-Fructose 6-phosphate (R00760, EC 2.7.1.4). Catalysed by fructokinase: HC352_00185, HC352_07660.
Sucrose <=> D-Fructose. Sucrose + H2O <=> D-Fructose + D-Glucose (R00801, EC 3.2.1.20). Catalysed by alpha-glucosidase: HC352_01840.
Enzyme N6-(dihydrolipoyl)lysine + NAD+ <=> Enzyme N6-(lipoyl)lysine + NADH + H+ (R07618, EC 1.8.1.4). Catalysed by dihydrolipoyl dehydrogenase: lpdA.

Other genes on the map
HC352_01175: pyruvate, phosphate dikinase [K01006; EC 2.7.9.1]

Name of this pathway: Biosynthesis of secondary metabolites - Arcanobacterium buesumense
KEGG pathway arca01110
Class: Pathway map

Modules complete in this genome
Cysteine biosynthesis, serine => cysteine (M00021)
dTDP-L-Rha biosynthesis, Glc-1P => dTDP-L-Rha (M00793)
